A KEGG organism pathway
Organism: Bacteroides hominis Tbg-22
Projected from a reference pathway through KEGG orthologs, so not all of it need apply to this organism.
Only part of this genome's gene assignments is listed here.

[Reaction sequence 1 (genes listed for only part of it)]
1. Oxaloacetate + Acetyl-CoA => Citrate. Reaction R00351.
2. Citrate => Isocitrate. Reaction R01325 then R01900 or R01324.
3. Isocitrate => 2-Oxoglutarate. Isocitrate + NADP+ <=> Oxalosuccinate + NADPH + H+ (R01899, EC 1.1.1.42). Catalysed by isocitrate dehydrogenase: icd (OXB14_020240). Then: Oxalosuccinate <=> 2-Oxoglutarate + CO2 (R00268, EC 1.1.1.42). Catalysed by isocitrate dehydrogenase: icd. Alternatively: Isocitrate + NADP+ <=> 2-Oxoglutarate + CO2 + NADPH + H+ (R00267, EC 1.1.1.42). Catalysed by isocitrate dehydrogenase: icd.

[Reaction sequence 2 (genes listed for only part of it)]
1. Pyruvate + Thiamin diphosphate => 2-(alpha-Hydroxyethyl)thiamine diphosphate. Pyruvate + Thiamin diphosphate <=> 2-(alpha-Hydroxyethyl)thiamine diphosphate + CO2 (R00014, EC 2.2.1.6). Catalysed by acetolactate synthase I/III small subunit: ilvN (OXB14_020275).
2. 2-(alpha-Hydroxyethyl)thiamine diphosphate + Enzyme N6-(lipoyl)lysine => [Dihydrolipoyllysine-residue acetyltransferase] S-acetyldihydrolipoyllysine + Thiamin diphosphate. Reaction R03270.
3. [Dihydrolipoyllysine-residue acetyltransferase] S-acetyldihydrolipoyllysine => Acetyl-CoA + Enzyme N6-(dihydrolipoyl)lysine. Reaction R02569.
- Alternative to steps 1-3: Pyruvate => Acetyl-CoA. Pyruvate + CoA + NAD+ <=> Acetyl-CoA + CO2 + NADH + H+ (R00209, EC 1.2.1.104). Catalysed by dihydrolipoyl dehydrogenase: lpdA (OXB14_003735), lpdA (OXB14_010260). Alternatively: 2 Reduced ferredoxin + Acetyl-CoA + CO2 + 2 H+ <=> 2 Oxidized ferredoxin + Pyruvate + CoA (R01196, EC 1.2.7.1, 1.2.7.11). Catalysed by 2-oxoglutarate/2-oxoacid ferredoxin oxidoreductase subunit beta: OXB14_010355; pyruvate-ferredoxin/flavodoxin oxidoreductase: nifJ (OXB14_017805). Alternatively: Pyruvate + CoA + Oxidized flavodoxin <=> Acetyl-CoA + CO2 + Reduced flavodoxin (R10866, EC 1.2.8.1). Catalysed by pyruvate-ferredoxin/flavodoxin oxidoreductase: nifJ.
4. Enzyme N6-(dihydrolipoyl)lysine => Enzyme N6-(lipoyl)lysine. Enzyme N6-(dihydrolipoyl)lysine + NAD+ <=> Enzyme N6-(lipoyl)lysine + NADH + H+ (R07618, EC 1.8.1.4). Catalysed by dihydrolipoyl dehydrogenase: lpdA.

[Further reactions]
- Pyruvate => (S)-2-Acetolactate. (S)-2-Acetolactate + CO2 <=> 2 Pyruvate (R00226, EC 2.2.1.6). Catalysed by acetolactate synthase I/III small subunit: ilvN.
- 2-Oxobutanoate => (S)-2-Aceto-2-hydroxybutanoate. Pyruvate + 2-Oxobutanoate <=> (S)-2-Aceto-2-hydroxybutanoate + CO2 (R08648, EC 2.2.1.6). Catalysed by acetolactate synthase I/III small subunit: ilvN.
- N-Acetyl-L-glutamate => N-Acetyl-L-glutamate 5-phosphate. ATP + N-Acetyl-L-glutamate <=> ADP + N-Acetyl-L-glutamate 5-phosphate (R02649, EC 2.7.2.8). Catalysed by acetylglutamate kinase: argB (OXB14_004485).
- N-Acetyl-L-glutamate 5-phosphate => N-Acetyl-L-glutamate 5-semialdehyde. N-Acetyl-L-glutamate 5-semialdehyde + Orthophosphate + NADP+ <=> N-Acetyl-L-glutamate 5-phosphate + NADPH + H+ (R03443, EC 1.2.1.38). Catalysed by N-acetyl-gamma-glutamyl-phosphate reductase: argC (OXB14_005815).
- 2-Oxoglutarate => Succinyl-CoA. 2 Reduced ferredoxin + Succinyl-CoA + CO2 + 2 H+ <=> 2 Oxidized ferredoxin + 2-Oxoglutarate + CoA (R01197, EC 1.2.7.11, 1.2.7.3). Catalysed by 2-oxoglutarate/2-oxoacid ferredoxin oxidoreductase subunit beta: OXB14_010355.
- 2-Oxoglutarate => Succinyl-CoA. 2-Oxoglutarate + CoA + NAD+ <=> Succinyl-CoA + CO2 + NADH + H+ (R08549, EC 1.2.1.105). Catalysed by dihydrolipoyl dehydrogenase: lpdA.
- 2-Oxoadipate => Glutaryl-CoA. 2-Oxoadipate + CoA + NAD+ <=> Glutaryl-CoA + CO2 + NADH + H+ (R01933, EC 1.2.1.-). Catalysed by dihydrolipoyl dehydrogenase: lpdA.
- 3-Methyl-2-oxobutanoic acid => 2-Methylpropanoyl-CoA. 3-Methyl-2-oxobutanoic acid + CoA + NAD+ <=> 2-Methylpropanoyl-CoA + CO2 + NADH + H+ (R01210, EC 1.2.1.25). Catalysed by dihydrolipoyl dehydrogenase: lpdA.
- (S)-3-Methyl-2-oxopentanoic acid => (S)-2-Methylbutanoyl-CoA. (S)-3-Methyl-2-oxopentanoic acid + CoA + NAD+ <=> (S)-2-Methylbutanoyl-CoA + CO2 + NADH + H+ (R03171, EC 1.2.1.25). Catalysed by dihydrolipoyl dehydrogenase: lpdA.
- 4-Methyl-2-oxopentanoate => 3-Methylbutanoyl-CoA. 4-Methyl-2-oxopentanoate + CoA + NAD+ <=> 3-Methylbutanoyl-CoA + CO2 + NADH + H+ (R01651, EC 1.2.1.25). Catalysed by dihydrolipoyl dehydrogenase: lpdA.

This pathway is 2-Oxocarboxylic acid metabolism - Bacteroides hominis Tbg-22.
KEGG pathway bhom01210
Class: Pathway map

[Modules complete in this genome]
- Citrate cycle, first carbon oxidation, oxaloacetate => 2-oxoglutarate (M00010)
- Citrate cycle, second carbon oxidation, 2-oxoglutarate => oxaloacetate (M00011)
- Pyruvate oxidation, pyruvate => acetyl-CoA (M00307)
